EMBL GEMs Lactobacillus paracasei subsp paracasei JCM 8130: Transport, extracellular
Organism: Lactobacillus paracasei subsp paracasei JCM 8130
35 reactions and 17 genes.
The model file names no subsystems; reactions are grouped by the subsystem or pathway that their identifiers have in BiGG, VMH, KEGG or MetaCyc, so a group may be only a fragment of its pathway.

reaction | equation | compartment | EC | gene rule | PMID
ACALDt: Acetaldehyde reversible transport | Acetaldehyde [extracellular space] <=> Acetaldehyde [cytosol] | several | - | none (spontaneous) | -
ARGt2r: L arganine reversible transport via proton symport | L-Arginine [extracellular space] + H+ [extracellular space] => L-Arginine [cytosol] + H+ [cytosol] | several | - | WP_003660751.1 | -
BUTt2r: Butyrate transport via proton symport, reversible | Butyrate (n-C4:0) [extracellular space] + H+ [extracellular space] <=> Butyrate (n-C4:0) [cytosol] + H+ [cytosol] | several | - | - | -
BZt: Benzoate transport (diffusion) | Benzoate [extracellular space] <=> Benzoate [cytosol] | several | - | none (spontaneous) | -
CHLt2: Choline transport via proton symport | Choline [extracellular space] + H+ [extracellular space] <=> Choline [cytosol] + H+ [cytosol] | several | - | - | -
CITt2r: Citrate reversible transport via symport | Citrate [extracellular space] + H+ [extracellular space] => Citrate [cytosol] + H+ [cytosol] | several | - | WP_003579853.1 | -
CO2t: CO2 transporter via diffusion | CO2 [extracellular space] <=> CO2 [cytosol] | several | - | none (spontaneous) | -
D_LACt2: D lactate transport via proton symport | H+ [extracellular space] + D-Lactate [extracellular space] <=> H+ [cytosol] + D-Lactate [cytosol] | several | - | - | -
DRIBabc: Deoxyribose transport via ABC system | ATP [cytosol] + H2O [cytosol] + Deoxyribose [extracellular space] => ADP [cytosol] + H+ [cytosol] + Phosphate [cytosol] + Deoxyribose [cytosol] | several | - | - | -
ETHAt: Ethanolamine transport via diffusion  extracellular | Ethanolamine [extracellular space] <=> Ethanolamine [cytosol] | several | - | - | -
GLYALDt: Glyceraldehyde facilitated diffusion | D-Glyceraldehyde [extracellular space] <=> D-Glyceraldehyde [cytosol] | several | - | WP_003573922.1 | -
GLYCt: Glycerol transport via channel | Glycerol [cytosol] <=> Glycerol [extracellular space] | several | - | WP_003564035.1 or WP_003573922.1 | -
GLYt2r: Glycine reversible transport via proton symport | Glycine [extracellular space] + H+ [extracellular space] <=> Glycine [cytosol] + H+ [cytosol] | several | - | WP_003564416.1 or WP_016365819.1 | -
GUAt2r: Guanine reversible transport via proton symport | Guanine [extracellular space] + H+ [extracellular space] => Guanine [cytosol] + H+ [cytosol] | several | - | WP_003562776.1 | -
H2Ot: H2O transport via diffusion | H2O [extracellular space] <=> H2O [cytosol] | several | - | none (spontaneous) | -
H2St | Hydrogen sulfide [extracellular space] <=> Hydrogen sulfide [cytosol] | several | - | none (spontaneous) | -
HXANt2r: Hypoxanthine reversible transport via proton symport | H+ [extracellular space] + Hypoxanthine [extracellular space] => H+ [cytosol] + Hypoxanthine [cytosol] | several | - | WP_003562776.1 | -
IDONt2r: L-idonate transport via proton symport, reversible | H+ [extracellular space] + L-Idonate [extracellular space] <=> H+ [cytosol] + L-Idonate [cytosol] | several | 3.6.3 | - | -
Kt2r: Potassium reversible transport  via proton symport | H+ [extracellular space] + Potassium [extracellular space] => H+ [cytosol] + Potassium [cytosol] | several | - | WP_003599714.1 | -
LYSt2r: L lysine reversible transport via proton symport | H+ [extracellular space] + L-Lysine [extracellular space] => H+ [cytosol] + L-Lysine [cytosol] | several | - | WP_003573317.1 | -
MELIBt2: Melibiose transport in via symport | H+ [extracellular space] + Melibiose [extracellular space] => H+ [cytosol] + Melibiose [cytosol] | several | - | WP_003591108.1 | -
NACt: Nicotinic acid transport | Nicotinate [extracellular space] => Nicotinate [cytosol] | several | - | - | -
NAt3_1: Sodium proton antiporter  HNA is 11 | Sodium [cytosol] + H+ [extracellular space] => H+ [cytosol] + Sodium [extracellular space] | several | - | WP_003564354.1 or WP_004561996.1 | -
NAt3_15: Sodium proton antiporter (H:NA is 1.5) | 2 Sodium [cytosol] + 3 H+ [extracellular space] => 3 H+ [cytosol] + 2 Sodium [extracellular space] | several | - | WP_003662812.1 | -
NH4t: Ammonia reversible transport | Ammonium [extracellular space] <=> Ammonium [cytosol] | several | - | WP_016383474.1 (can also be spontaneous) | -
NMNP: NMN permease | NMN [extracellular space] => NMN [cytosol] | several | - | - | -
O2t: O2 transport  diffusion | O2 [extracellular space] <=> O2 [cytosol] | several | - | none (spontaneous) | -
PTRCORNt7: Putrescine/ornithine antiporter | Ornithine [cytosol] + Putrescine [extracellular space] <=> Putrescine [cytosol] + Ornithine [extracellular space] | several | - | - | -
SERt4: L-serine via sodium symport | Sodium [extracellular space] + L-Serine [extracellular space] => Sodium [cytosol] + L-Serine [cytosol] | several | - | WP_003563595.1 | -
SPMDt3: Spermidine transport out via proton antiport | Spermidine [cytosol] + H+ [extracellular space] => H+ [cytosol] + Spermidine [extracellular space] | several | - | WP_016383544.1 | -
SUCCt2r: Succinate transport via proton symport | H+ [extracellular space] + Succinate [extracellular space] <=> H+ [cytosol] + Succinate [cytosol] | several | - | - | -
THMt2: Thiamine transport in via proton symport | H+ [extracellular space] + Thiamin [extracellular space] => H+ [cytosol] + Thiamin [cytosol] | several | - | - | -
THRt4: L-threonine  via sodium symport | Sodium [extracellular space] + L-Threonine [extracellular space] => Sodium [cytosol] + L-Threonine [cytosol] | several | - | WP_003563595.1 | -
UREAt: Urea transport via facilitate diffusion | Urea [extracellular space] <=> Urea [cytosol] | several | - | WP_003573922.1 | -
XANt: Xanthine reversible transport | Xanthine [extracellular space] <=> Xanthine [cytosol] | several | - | WP_003566511.1 | -

Genes: WP_003660751.1, WP_003579853.1, WP_003573922.1, WP_003564035.1, WP_003564416.1, WP_016365819.1, WP_003562776.1, WP_003599714.1, WP_003573317.1, WP_003591108.1, WP_003564354.1, WP_004561996.1, WP_003662812.1, WP_016383474.1, WP_003563595.1, WP_016383544.1, WP_003566511.1